# Metabolic pathways - Bacillus halotolerans (part 2 of 5)
KEGG pathway bht01100
Organism: Bacillus halotolerans (Prokaryotes > Bacteria > Bacilli > Bacillus)
The steps and any description are KEGG's general ones. This genome's genes are matched to them by orthology.
Only part of this genome's gene assignments is listed here.

Methylcitrate cycle (module M00982, complete in this genome)
1. Oxaloacetate + Propanoyl-CoA <=> 2-Methylcitrate. Reaction R00931.
2. 2-Methylcitrate <=> 2-Methyl-trans-aconitate. Reaction R11263.
3. 2-Methyl-trans-aconitate <=> (Z)-But-2-ene-1,2,3-tricarboxylate. Reaction R11264.
- Alternative to steps 2-3: 2-Methylcitrate <=> (Z)-But-2-ene-1,2,3-tricarboxylate. 2-Methylcitrate <=> (Z)-But-2-ene-1,2,3-tricarboxylate + H2O (R04424, EC 4.2.1.79). Catalysed by 2-methylcitrate dehydratase: prpD (DIC78_19390).
4. (Z)-But-2-ene-1,2,3-tricarboxylate <=> (2S,3R)-3-Hydroxybutane-1,2,3-tricarboxylate. (2S,3R)-3-Hydroxybutane-1,2,3-tricarboxylate <=> (Z)-But-2-ene-1,2,3-tricarboxylate + H2O (R04425, EC 4.2.1.99). Catalysed by aconitate hydratase A / 2-methylisocitrate dehydratase: acnA.
5. (2S,3R)-3-Hydroxybutane-1,2,3-tricarboxylate <=> Succinate. (2S,3R)-3-Hydroxybutane-1,2,3-tricarboxylate <=> Pyruvate + Succinate (R00409, EC 4.1.3.30). Catalysed by methylisocitrate lyase: prpB (DIC78_19395).
6. Succinate <=> Fumarate. Quinone + Succinate <=> Hydroquinone + Fumarate (R02164, EC 1.3.5.1). Catalysed by succinate dehydrogenase flavoprotein subunit: DIC78_17410; succinate dehydrogenase iron-sulfur subunit: DIC78_17415; succinate dehydrogenase cytochrome b subunit: DIC78_17405.
7. Fumarate <=> (S)-Malate. (S)-Malate <=> Fumarate + H2O (R01082, EC 4.2.1.2). Catalysed by fumarate hydratase, class II: fumC (DIC78_14640), fumC (DIC78_18330).
8. (S)-Malate <=> Oxaloacetate. (S)-Malate + NAD+ <=> Oxaloacetate + NADH + H+ (R00342, EC 1.1.1.37). Catalysed by malate dehydrogenase: mdh (DIC78_17045).

Lysine biosynthesis, acetyl-DAP pathway, aspartate => lysine (module M00525, complete in this genome)
1. L-Aspartate <=> 4-Phospho-L-aspartate. Reaction R00480 (DIC78_01005, DIC78_08065, DIC78_17395), as in step 1 of module M00017.
2. 4-Phospho-L-aspartate <=> L-Aspartate 4-semialdehyde. Reaction R02291 (asd), as in step 2 of module M00017.
3. L-Aspartate 4-semialdehyde <=> (2S,4S)-4-Hydroxy-2,3,4,5-tetrahydrodipicolinate. L-Aspartate 4-semialdehyde + Pyruvate <=> (2S,4S)-4-Hydroxy-2,3,4,5-tetrahydrodipicolinate + H2O (R10147, EC 4.3.3.7). Catalysed by 4-hydroxy-tetrahydrodipicolinate synthase: DIC78_01000.
4. (2S,4S)-4-Hydroxy-2,3,4,5-tetrahydrodipicolinate <=> 2,3,4,5-Tetrahydrodipicolinate. Reaction R04198 or R04199.
5. 2,3,4,5-Tetrahydrodipicolinate <=> N-Acetyl-L-2-amino-6-oxopimelate. 2,3,4,5-Tetrahydrodipicolinate + Acetyl-CoA + H2O <=> N-Acetyl-L-2-amino-6-oxopimelate + CoA (R04364, EC 2.3.1.89). Catalysed by tetrahydrodipicolinate N-acetyltransferase: dapD (DIC78_02325).
6. N-Acetyl-L-2-amino-6-oxopimelate <=> N6-Acetyl-LL-2,6-diaminoheptanedioate. Reaction R04467.
7. N6-Acetyl-LL-2,6-diaminoheptanedioate <=> LL-2,6-Diaminoheptanedioate. Reaction R02733.
8. LL-2,6-Diaminoheptanedioate <=> meso-2,6-Diaminoheptanedioate. Reaction R02735.
9. meso-2,6-Diaminoheptanedioate <=> L-Lysine. meso-2,6-Diaminoheptanedioate <=> L-Lysine + CO2 (R00451, EC 4.1.1.20). Catalysed by diaminopimelate decarboxylase: lysA (DIC78_19795).

Molybdenum cofactor biosynthesis, GTP => molybdenum cofactor (module M00880, complete in this genome)
1. GTP <=> (8S)-3',8-Cyclo-7,8-dihydroguanosine 5'-triphosphate. GTP + S-Adenosyl-L-methionine + Reduced acceptor <=> (8S)-3',8-Cyclo-7,8-dihydroguanosine 5'-triphosphate + 5'-Deoxyadenosine + L-Methionine + Acceptor (R09394, EC 4.1.99.22). Catalysed by GTP 3',8-cyclase: moaA (DIC78_12635).
2. (8S)-3',8-Cyclo-7,8-dihydroguanosine 5'-triphosphate <=> Precursor Z. (8S)-3',8-Cyclo-7,8-dihydroguanosine 5'-triphosphate + H2O <=> Precursor Z + Diphosphate (R11372, EC 4.6.1.17). Catalysed by cyclic pyranopterin monophosphate synthase: moaC (DIC78_06840).
3. Precursor Z <=> Molybdopterin. Precursor Z + 2 Thiocarboxy-[sulfur-carrier protein] <=> Molybdopterin + 2 Sulfur-carrier protein (R09395, EC 2.8.1.12). Catalysed by molybdopterin synthase catalytic subunit: DIC78_02265.
4. Molybdopterin <=> Adenylated molybdopterin. ATP + Molybdopterin <=> Diphosphate + Adenylated molybdopterin (R09726, EC 2.7.7.75). Catalysed by molybdopterin adenylyltransferase: DIC78_16865.
5. Adenylated molybdopterin <=> Molybdoenzyme molybdenum cofactor. Adenylated molybdopterin + Molybdate <=> Molybdoenzyme molybdenum cofactor + AMP + H2O (R09735, EC 2.10.1.1). Catalysed by molybdopterin molybdotransferase: DIC78_02275.

UDP-MurNAc biosynthesis, Fru-6P => UDP-MurNAc (module M00995, complete in this genome)
1. D-Fructose 6-phosphate <=> D-Glucosamine 6-phosphate. L-Glutamine + D-Fructose 6-phosphate <=> L-Glutamate + D-Glucosamine 6-phosphate (R00768, EC 2.6.1.16). Catalysed by glutamine---fructose-6-phosphate transaminase (isomerizing): glmS (DIC78_09085).
2. D-Glucosamine 6-phosphate <=> alpha-D-Glucosamine 1-phosphate. Reaction R02060.
3. alpha-D-Glucosamine 1-phosphate <=> N-Acetyl-alpha-D-glucosamine 1-phosphate. Acetyl-CoA + alpha-D-Glucosamine 1-phosphate <=> CoA + N-Acetyl-alpha-D-glucosamine 1-phosphate (R05332, EC 2.3.1.157). Catalysed by bifunctional UDP-N-acetylglucosamine pyrophosphorylase / glucosamine-1-phosphate N-acetyltransferase: glmU (DIC78_09920).
4. N-Acetyl-alpha-D-glucosamine 1-phosphate <=> UDP-N-acetyl-alpha-D-glucosamine. UTP + N-Acetyl-alpha-D-glucosamine 1-phosphate <=> Diphosphate + UDP-N-acetyl-alpha-D-glucosamine (R00416, EC 2.7.7.23). Catalysed by bifunctional UDP-N-acetylglucosamine pyrophosphorylase / glucosamine-1-phosphate N-acetyltransferase: glmU.
5. UDP-N-acetyl-alpha-D-glucosamine <=> UDP-N-acetyl-3-(1-carboxyvinyl)-D-glucosamine. Reaction R00660.
6. UDP-N-acetyl-3-(1-carboxyvinyl)-D-glucosamine <=> UDP-N-acetylmuramate. UDP-N-acetylmuramate + NAD+ <=> UDP-N-acetyl-3-(1-carboxyvinyl)-D-glucosamine + NADH + H+ (R03191, EC 1.3.1.98). Catalysed by UDP-N-acetylmuramate dehydrogenase: DIC78_01780. Alternatively: UDP-N-acetylmuramate + NADP+ <=> UDP-N-acetyl-3-(1-carboxyvinyl)-D-glucosamine + NADPH + H+ (R03192, EC 1.3.1.98). Catalysed by UDP-N-acetylmuramate dehydrogenase: DIC78_01780.

Polyamine biosynthesis, arginine => agmatine => putrescine => spermidine (module M00133, complete in this genome)
1. L-Arginine <=> Agmatine. L-Arginine <=> Agmatine + CO2 (R00566, EC 4.1.1.19). Catalysed by arginine decarboxylase: DIC78_02085.
2. Agmatine <=> Putrescine. Agmatine + H2O <=> Putrescine + Urea (R01157, EC 3.5.3.11). Catalysed by agmatinase: speB (DIC78_12235).
3. New starting compound: S-Adenosyl-L-methionine <=> S-Adenosylmethioninamine. Reaction R00178 (DIC78_17100), as in step 2 of module M00034.
4. S-Adenosylmethioninamine + Putrescine <=> Spermidine. Reaction R01920 (DIC78_12230), as in step 3 of module M00034.

Formaldehyde assimilation, ribulose monophosphate pathway (module M00345, complete in this genome)
1. D-Ribulose 5-phosphate + Formaldehyde <=> D-arabino-Hex-3-ulose 6-phosphate (R05338, EC 4.1.2.43). Catalysed by 3-hexulose-6-phosphate synthase: hxlA (DIC78_08240).
2. D-arabino-Hex-3-ulose 6-phosphate <=> D-Fructose 6-phosphate (R05339, EC 5.3.1.27). Catalysed by 6-phospho-3-hexuloisomerase: hxlB (DIC78_08245).
3. D-Fructose 6-phosphate <=> D-Fructose 1,6-bisphosphate. Reaction R00756 (pfkA), as in step 3 of module M00001.
4. D-Fructose 1,6-bisphosphate <=> D-Glyceraldehyde 3-phosphate. Reaction R01068 (DIC78_12425), as in step 4 of module M00001.

Pantothenate biosynthesis, valine/L-aspartate => pantothenate (module M00119, complete in this genome)
1. L-Valine <=> 3-Methyl-2-oxobutanoic acid. Reaction R01214 (DIC78_08820, DIC78_11665), as in step 5 of module M00019.
2. 3-Methyl-2-oxobutanoic acid <=> 2-Dehydropantoate. 5,10-Methylenetetrahydrofolate + 3-Methyl-2-oxobutanoic acid + H2O <=> Tetrahydrofolate + 2-Dehydropantoate (R01226, EC 2.1.2.11). Catalysed by 3-methyl-2-oxobutanoate hydroxymethyltransferase: panB (DIC78_20260).
3. 2-Dehydropantoate <=> (R)-Pantoate. Reaction R02472.
4. New starting compound: L-Aspartate <=> beta-Alanine. L-Aspartate <=> beta-Alanine + CO2 (R00489, EC 4.1.1.11). Catalysed by aspartate 1-decarboxylase: panD (DIC78_20270).
5. (R)-Pantoate + beta-Alanine <=> Pantothenate. ATP + (R)-Pantoate + beta-Alanine <=> AMP + Diphosphate + Pantothenate (R02473, EC 6.3.2.1). Catalysed by pantoate--beta-alanine ligase: panC (DIC78_20265).

Pentose phosphate pathway, non-oxidative phase, fructose-6P => ribose-5P (module M00007, complete in this genome)
1. D-Fructose 6-phosphate + D-Glyceraldehyde 3-phosphate <=> D-Erythrose 4-phosphate + D-Xylulose 5-phosphate (R01067, EC 2.2.1.1). Catalysed by transketolase: tkt (DIC78_00245).
2. D-Erythrose 4-phosphate + D-Fructose 6-phosphate <=> Sedoheptulose 7-phosphate + D-Glyceraldehyde 3-phosphate. Sedoheptulose 7-phosphate + D-Glyceraldehyde 3-phosphate <=> D-Erythrose 4-phosphate + D-Fructose 6-phosphate (R08575, EC 2.2.1.2). Catalysed by transaldolase: fsa (DIC78_12430).
3. Sedoheptulose 7-phosphate + D-Glyceraldehyde 3-phosphate <=> D-Ribose 5-phosphate + D-Xylulose 5-phosphate (R01641, EC 2.2.1.1). Catalysed by transketolase: tkt.
4. D-Xylulose 5-phosphate <=> D-Ribulose 5-phosphate. Reaction R01529.
5. D-Ribulose 5-phosphate <=> D-Ribose 5-phosphate. D-Ribose 5-phosphate <=> D-Ribulose 5-phosphate (R01056, EC 5.3.1.6). Catalysed by ribose 5-phosphate isomerase B: rpiB (DIC78_12525).

Glycine cleavage system (module M00621, complete in this genome)
1. Glycine + Lipoylprotein <=> [Protein]-S8-aminomethyldihydrolipoyllysine + CO2 (R03425, EC 1.4.4.2). Catalysed by glycine cleavage system P protein (glycine dehydrogenase) subunit 1: DIC78_19170; glycine cleavage system P protein (glycine dehydrogenase) subunit 2: DIC78_19175.
2. [Protein]-S8-aminomethyldihydrolipoyllysine + Tetrahydrofolate <=> Dihydrolipoylprotein + 5,10-Methylenetetrahydrofolate + Ammonia (R04125, EC 2.1.2.10). Catalysed by glycine cleavage system T protein (aminomethyltransferase): gcvT (DIC78_19165).
3. Dihydrolipoylprotein <=> Lipoylprotein. Dihydrolipoylprotein + NAD+ <=> Lipoylprotein + NADH + H+ (R03815, EC 1.8.1.4). Catalysed by dihydrolipoyl dehydrogenase: lpdA (DIC78_02100), lpdA (DIC78_05725), lpdA (DIC78_19425).
4. From the substrate of step 2: Glycine + Tetrahydrofolate <=> Ammonia + 5,10-Methylenetetrahydrofolate. Glycine + Tetrahydrofolate + NAD+ <=> 5,10-Methylenetetrahydrofolate + Ammonia + CO2 + NADH + H+ (R01221, EC 1.4.1.27). Catalysed by glycine cleavage system P protein (glycine dehydrogenase) subunit 1: DIC78_19170; glycine cleavage system P protein (glycine dehydrogenase) subunit 2: DIC78_19175; dihydrolipoyl dehydrogenase: lpdA; glycine cleavage system T protein (aminomethyltransferase): gcvT; glycine cleavage system H protein: gcvH (DIC78_14765), gcvH (DIC78_18375).

Galactose degradation, Leloir pathway, galactose => alpha-D-glucose-1P (module M00632, complete in this genome)
1. D-Galactose <=> alpha-D-Galactose (R10619, EC 5.1.3.3). Catalysed by aldose 1-epimerase: DIC78_21490.
2. alpha-D-Galactose <=> alpha-D-Galactose 1-phosphate. ATP + alpha-D-Galactose <=> ADP + alpha-D-Galactose 1-phosphate (R01092, EC 2.7.1.6). Catalysed by galactokinase: DIC78_11870.
3. alpha-D-Galactose 1-phosphate + UDP-glucose <=> UDP-alpha-D-galactose + D-Glucose 1-phosphate. UDP-glucose + alpha-D-Galactose 1-phosphate <=> D-Glucose 1-phosphate + UDP-alpha-D-galactose (R00955, EC 2.7.7.12). Catalysed by UDPglucose--hexose-1-phosphate uridylyltransferase: galT (DIC78_11875).
4. UDP-alpha-D-galactose <=> UDP-glucose. UDP-glucose <=> UDP-alpha-D-galactose (R00291, EC 5.1.3.2). Catalysed by UDP-glucose 4-epimerase: galE (DIC78_11510).

Leucine biosynthesis, 2-oxoisovalerate => 2-oxoisocaproate (module M00432, complete in this genome)
1. 3-Methyl-2-oxobutanoic acid + Acetyl-CoA <=> alpha-Isopropylmalate. alpha-Isopropylmalate + CoA <=> Acetyl-CoA + 3-Methyl-2-oxobutanoic acid + H2O (R01213, EC 2.3.3.13). Catalysed by 2-isopropylmalate synthase: DIC78_17495.
2. alpha-Isopropylmalate => (2R,3S)-3-Isopropylmalate. alpha-Isopropylmalate <=> 2-Isopropylmaleate + H2O (R03968, EC 4.2.1.33). Catalysed by 3-isopropylmalate/(R)-2-methylmalate dehydratase large subunit: leuC (DIC78_17505); 3-isopropylmalate/(R)-2-methylmalate dehydratase small subunit: leuD (DIC78_17510). Then: (2R,3S)-3-Isopropylmalate <=> 2-Isopropylmaleate + H2O (R04001, EC 4.2.1.33). Catalysed by 3-isopropylmalate/(R)-2-methylmalate dehydratase large subunit: leuC; 3-isopropylmalate/(R)-2-methylmalate dehydratase small subunit: leuD.
3. (2R,3S)-3-Isopropylmalate <=> 4-Methyl-2-oxopentanoate. (2R,3S)-3-Isopropylmalate + NAD+ <=> (2S)-2-Isopropyl-3-oxosuccinate + NADH + H+ (R04426, EC 1.1.1.85). Catalysed by 3-isopropylmalate dehydrogenase: leuB (DIC78_17500). Then: 4-Methyl-2-oxopentanoate + CO2 <=> (2S)-2-Isopropyl-3-oxosuccinate (R01652). Non-enzymatic.

Coenzyme A biosynthesis, pantothenate => CoA (module M00120, complete in this genome)
1. Pantothenate <=> D-4'-Phosphopantothenate. ATP + Pantothenate <=> ADP + D-4'-Phosphopantothenate (R03018, EC 2.7.1.33). Catalysed by type I pantothenate kinase: coaA (DIC78_19585).
2. D-4'-Phosphopantothenate <=> (R)-4'-Phosphopantothenoyl-L-cysteine. CTP + D-4'-Phosphopantothenate + L-Cysteine <=> CMP + Diphosphate + (R)-4'-Phosphopantothenoyl-L-cysteine (R04231, EC 6.3.2.5). Catalysed by phosphopantothenoylcysteine decarboxylase / phosphopantothenate---cysteine ligase: coaBC (DIC78_01540).
3. (R)-4'-Phosphopantothenoyl-L-cysteine <=> Pantetheine 4'-phosphate. (R)-4'-Phosphopantothenoyl-L-cysteine <=> Pantetheine 4'-phosphate + CO2 (R03269, EC 4.1.1.36). Catalysed by phosphopantothenoylcysteine decarboxylase / phosphopantothenate---cysteine ligase: coaBC.
4. Pantetheine 4'-phosphate <=> Dephospho-CoA. Reaction R03035.
5. Dephospho-CoA <=> CoA. Reaction R00130.

Biotin biosynthesis, pimeloyl-ACP/CoA => biotin (module M00123, complete in this genome)
1. Pimeloyl-[acyl-carrier protein] <=> 8-Amino-7-oxononanoate. Pimeloyl-[acyl-carrier protein] + L-Alanine <=> 8-Amino-7-oxononanoate + Acyl-carrier protein + CO2 (R10124, EC 2.3.1.47). Catalysed by 8-amino-7-oxononanoate synthase: bioF (DIC78_16490).
2. New starting compound: Pimeloyl-CoA <=> 8-Amino-7-oxononanoate. Pimeloyl-CoA + L-Alanine <=> 8-Amino-7-oxononanoate + CoA + CO2 (R03210, EC 2.3.1.47). Catalysed by 8-amino-7-oxononanoate synthase: bioF.
3. 8-Amino-7-oxononanoate <=> 7,8-Diaminononanoate. Reaction R03231.
4. 7,8-Diaminononanoate <=> Dethiobiotin. Reaction R03182.
5. Dethiobiotin <=> Biotin. Dethiobiotin + Sulfur donor + 2 S-Adenosyl-L-methionine + 2 e- + 2 H+ <=> Biotin + 2 L-Methionine + 2 5'-Deoxyadenosine (R01078, EC 2.8.1.6). Catalysed by biotin synthase: DIC78_16500.

Assimilatory sulfate reduction, sulfate => H2S (module M00176, complete in this genome)
1. Sulfate <=> Adenylyl sulfate. ATP + Sulfate <=> Diphosphate + Adenylyl sulfate (R00529, EC 2.7.7.4). Catalysed by sulfate adenylyltransferase: sat (DIC78_01595), sat (DIC78_04140).
2. Adenylyl sulfate <=> 3'-Phosphoadenylyl sulfate. ATP + Adenylyl sulfate <=> ADP + 3'-Phosphoadenylyl sulfate (R00509, EC 2.7.1.25). Catalysed by adenylylsulfate kinase: cysC (DIC78_01590), cysC (DIC78_04145).
3. 3'-Phosphoadenylyl sulfate <=> Sulfite. Thioredoxin + 3'-Phosphoadenylyl sulfate <=> Thioredoxin disulfide + Sulfite + Adenosine 3',5'-bisphosphate (R02021, EC 1.8.4.8). Catalysed by phosphoadenosine phosphosulfate reductase: DIC78_01605.
4. Sulfite <=> Hydrogen sulfide. Reaction R00858 or R00859.

UDP-Glc biosynthesis, Glc => UDP-Glc (module M00549, complete in this genome)
1. alpha-D-Glucose <=> alpha-D-Glucose 6-phosphate. Reaction R01786 (DIC78_19015), as in step 1 of module M00001.
2. alpha-D-Glucose 6-phosphate <=> D-Glucose 1-phosphate. D-Glucose 1-phosphate <=> alpha-D-Glucose 6-phosphate (R00959, EC 5.4.2.2). Catalysed by phosphoglucomutase: DIC78_04995.
3. D-Glucose 1-phosphate <=> UDP-glucose. UTP + D-Glucose 1-phosphate <=> Diphosphate + UDP-glucose (R00289, EC 2.7.7.9). Catalysed by UTP--glucose-1-phosphate uridylyltransferase: galU (DIC78_13240).

Assimilatory nitrate reduction, nitrate => ammonia (module M00531, complete in this genome)
1. Nitrate <=> Nitrite. Nitrite + Acceptor + H2O <=> Nitrate + Reduced acceptor (R00798, EC 1.7.99.-). Catalysed by nitrate reductase / nitrite oxidoreductase, beta subunit: narH (DIC78_12345); nitrate reductase gamma subunit: narI (DIC78_12355).
2. Nitrite <=> Ammonia. Ammonia + 3 NAD+ + 2 H2O <=> Nitrite + 3 NADH + 3 H+ (R00787, EC 1.7.1.4). Catalysed by nitrite reductase [NAD(P)H] small subunit: nirD (DIC78_08340); nitrite reductase [NAD(P)H] large subunit: DIC78_08335. Alternatively: Ammonia + 3 NADP+ + 2 H2O <=> Nitrite + 3 NADPH + 3 H+ (R00789, EC 1.7.1.4). Catalysed by nitrite reductase [NAD(P)H] small subunit: nirD; nitrite reductase [NAD(P)H] large subunit: DIC78_08335.

dTDP-L-Rha biosynthesis, Glc-1P => dTDP-L-Rha (module M00793, complete in this genome)
1. D-Glucose 1-phosphate <=> dTDP-glucose. Reaction R02328.
2. dTDP-glucose <=> dTDP-4-oxo-6-deoxy-D-glucose. dTDP-glucose <=> dTDP-4-oxo-6-deoxy-D-glucose + H2O (R06513, EC 4.2.1.46). Catalysed by dTDP-glucose 4,6-dehydratase: rfbB (DIC78_12055).
3. dTDP-4-oxo-6-deoxy-D-glucose <=> dTDP-4-dehydro-beta-L-rhamnose (R06514, EC 5.1.3.13). Catalysed by dTDP-4-dehydrorhamnose 3,5-epimerase: DIC78_12065.
4. dTDP-4-dehydro-beta-L-rhamnose <=> dTDP-L-rhamnose. dTDP-L-rhamnose + NADP+ <=> dTDP-4-dehydro-beta-L-rhamnose + NADPH + H+ (R02777, EC 1.1.1.133). Catalysed by dTDP-4-dehydrorhamnose reductase: rfbD (DIC78_12060).

Cysteine biosynthesis, serine => cysteine (module M00021, complete in this genome)
1. L-Serine <=> O-Acetyl-L-serine. L-Serine + Acetyl-CoA <=> O-Acetyl-L-serine + CoA (R00586, EC 2.3.1.30). Catalysed by serine O-acetyltransferase: cysE (DIC78_09620).
2. O-Acetyl-L-serine + Hydrogen sulfide <=> L-Cysteine. O-Acetyl-L-serine + Hydrogen sulfide <=> L-Cysteine + Acetate (R00897, EC 2.5.1.47). Catalysed by cysteine synthase: cysK (DIC78_09795), cysK (DIC78_16605).

Adenine ribonucleotide biosynthesis, IMP => ADP,ATP (module M00049, complete in this genome)
1. IMP <=> N6-(1,2-Dicarboxyethyl)-AMP. GTP + IMP + L-Aspartate <=> GDP + Orthophosphate + N6-(1,2-Dicarboxyethyl)-AMP (R01135, EC 6.3.4.4). Catalysed by adenylosuccinate synthase: purA (DIC78_10700).
2. N6-(1,2-Dicarboxyethyl)-AMP <=> AMP. Reaction R01083.
3. AMP => ADP. Reaction R00127 or R00333.
4. ADP <=> ATP. ATP + NDP <=> ADP + Nucleoside triphosphate (R00331, EC 2.7.4.6). Catalysed by nucleoside-diphosphate kinase: DIC78_20110.

Proline biosynthesis, glutamate => proline (module M00015, complete in this genome)
1. L-Glutamate <=> L-Glutamyl 5-phosphate. ATP + L-Glutamate <=> ADP + L-Glutamyl 5-phosphate (R00239, EC 2.7.2.11). Catalysed by glutamate 5-kinase: proB (DIC78_21425).
2. L-Glutamyl 5-phosphate <=> L-Glutamate 5-semialdehyde. L-Glutamate 5-semialdehyde + Orthophosphate + NADP+ <=> L-Glutamyl 5-phosphate + NADPH + H+ (R03313, EC 1.2.1.41). Catalysed by glutamate-5-semialdehyde dehydrogenase: proA (DIC78_02895).
3. L-Glutamate 5-semialdehyde <=> (S)-1-Pyrroline-5-carboxylate. L-Glutamate 5-semialdehyde <=> (S)-1-Pyrroline-5-carboxylate + H2O (R03314). Non-enzymatic.
4. (S)-1-Pyrroline-5-carboxylate <=> L-Proline. Reaction R01251.

Phosphate acetyltransferase-acetate kinase pathway, acetyl-CoA => acetate (module M00579, complete in this genome)
1. Acetyl-CoA <=> Acetyl phosphate. Acetyl-CoA + Orthophosphate <=> CoA + Acetyl phosphate (R00230, EC 2.3.1.8). Catalysed by phosphate acetyltransferase: pta (DIC78_12145).
2. Acetyl phosphate <=> Acetate. ATP + Acetate <=> ADP + Acetyl phosphate (R00315, EC 2.7.2.1). Catalysed by acetate kinase: DIC78_16860.

Thiamine salvage pathway, HMP/HET => TMP (module M00899, complete in this genome)
1. 5-(2-Hydroxyethyl)-4-methylthiazole <=> 4-Methyl-5-(2-phosphooxyethyl)thiazole. Reaction R04448.
2. New starting compound: 4-Amino-5-hydroxymethyl-2-methylpyrimidine <=> 4-Amino-2-methyl-5-(phosphooxymethyl)pyrimidine. ATP + 4-Amino-5-hydroxymethyl-2-methylpyrimidine <=> ADP + 4-Amino-2-methyl-5-(phosphooxymethyl)pyrimidine (R03471, EC 2.7.1.49). Catalysed by hydroxymethylpyrimidine/phosphomethylpyrimidine kinase: thiD (DIC78_03720).
3. 4-Amino-2-methyl-5-(phosphooxymethyl)pyrimidine <=> 4-Amino-5-hydroxymethyl-2-methylpyrimidine diphosphate. ATP + 4-Amino-2-methyl-5-(phosphooxymethyl)pyrimidine <=> ADP + 4-Amino-5-hydroxymethyl-2-methylpyrimidine diphosphate (R04509, EC 2.7.4.7). Catalysed by hydroxymethylpyrimidine/phosphomethylpyrimidine kinase: thiD.
4. 4-Amino-5-hydroxymethyl-2-methylpyrimidine diphosphate + 4-Methyl-5-(2-phosphooxyethyl)thiazole <=> Thiamin monophosphate. Reaction R03223.

beta-Oxidation (module M00087, partly present)
1. Palmitoyl-CoA <=> trans-Hexadec-2-enoyl-CoA. Reaction R01279.
2. trans-Hexadec-2-enoyl-CoA <=> (S)-3-Hydroxyhexadecanoyl-CoA. (S)-3-Hydroxyhexadecanoyl-CoA <=> trans-Hexadec-2-enoyl-CoA + H2O (R04738, EC 4.2.1.17). Catalysed by enoyl-CoA hydratase: DIC78_17360.
3. (S)-3-Hydroxyhexadecanoyl-CoA <=> 3-Oxopalmitoyl-CoA. (S)-3-Hydroxyhexadecanoyl-CoA + NAD+ <=> 3-Oxopalmitoyl-CoA + NADH + H+ (R04737, EC 1.1.1.35). Catalysed by 3-hydroxyacyl-CoA dehydrogenase: DIC78_14745.
4. 3-Oxopalmitoyl-CoA <=> Tetradecanoyl-CoA + Acetyl-CoA. Tetradecanoyl-CoA + Acetyl-CoA <=> CoA + 3-Oxopalmitoyl-CoA (R03991, EC 2.3.1.16). Catalysed by acetyl-CoA acyltransferase: DIC78_14750.
5. Tetradecanoyl-CoA <=> trans-Tetradec-2-enoyl-CoA. Reaction R03990.
6. trans-Tetradec-2-enoyl-CoA <=> (S)-3-Hydroxytetradecanoyl-CoA. (S)-3-Hydroxytetradecanoyl-CoA <=> trans-Tetradec-2-enoyl-CoA + H2O (R04740, EC 4.2.1.17). Catalysed by enoyl-CoA hydratase: DIC78_17360.
7. (S)-3-Hydroxytetradecanoyl-CoA <=> 3-Oxotetradecanoyl-CoA. (S)-3-Hydroxytetradecanoyl-CoA + NAD+ <=> 3-Oxotetradecanoyl-CoA + NADH (R04739, EC 1.1.1.35). Catalysed by 3-hydroxyacyl-CoA dehydrogenase: DIC78_14745.
8. 3-Oxotetradecanoyl-CoA <=> Lauroyl-CoA + Acetyl-CoA. Lauroyl-CoA + Acetyl-CoA <=> CoA + 3-Oxotetradecanoyl-CoA (R03858, EC 2.3.1.16). Catalysed by acetyl-CoA acyltransferase: DIC78_14750.
9. Lauroyl-CoA <=> 2-trans-Dodecenoyl-CoA. Reaction R03857.
10. 2-trans-Dodecenoyl-CoA <=> (S)-3-Hydroxydodecanoyl-CoA. (S)-3-Hydroxydodecanoyl-CoA <=> 2-trans-Dodecenoyl-CoA + H2O (R04170, EC 4.2.1.17). Catalysed by enoyl-CoA hydratase: DIC78_17360.
11. (S)-3-Hydroxydodecanoyl-CoA <=> 3-Oxododecanoyl-CoA. (S)-3-Hydroxydodecanoyl-CoA + NAD+ <=> 3-Oxododecanoyl-CoA + NADH + H+ (R04741, EC 1.1.1.35). Catalysed by 3-hydroxyacyl-CoA dehydrogenase: DIC78_14745.
12. 3-Oxododecanoyl-CoA <=> Decanoyl-CoA + Acetyl-CoA. Decanoyl-CoA + Acetyl-CoA <=> CoA + 3-Oxododecanoyl-CoA (R04742, EC 2.3.1.16). Catalysed by acetyl-CoA acyltransferase: DIC78_14750.
13. Decanoyl-CoA <=> trans-Dec-2-enoyl-CoA. Reaction R04754.
14. trans-Dec-2-enoyl-CoA <=> (S)-Hydroxydecanoyl-CoA. (S)-Hydroxydecanoyl-CoA <=> trans-Dec-2-enoyl-CoA + H2O (R04744, EC 4.2.1.17). Catalysed by enoyl-CoA hydratase: DIC78_17360.
15. (S)-Hydroxydecanoyl-CoA <=> 3-Oxodecanoyl-CoA. (S)-Hydroxydecanoyl-CoA + NAD+ <=> 3-Oxodecanoyl-CoA + NADH + H+ (R04743, EC 1.1.1.35). Catalysed by 3-hydroxyacyl-CoA dehydrogenase: DIC78_14745.
16. 3-Oxodecanoyl-CoA <=> Octanoyl-CoA + Acetyl-CoA. Octanoyl-CoA + Acetyl-CoA <=> CoA + 3-Oxodecanoyl-CoA (R03778, EC 2.3.1.16). Catalysed by acetyl-CoA acyltransferase: DIC78_14750.
17. Octanoyl-CoA <=> trans-Oct-2-enoyl-CoA. Reaction R03777.
18. trans-Oct-2-enoyl-CoA <=> (S)-3-Hydroxyoctanoyl-CoA. (S)-3-Hydroxyoctanoyl-CoA <=> trans-Oct-2-enoyl-CoA + H2O (R04746, EC 4.2.1.17). Catalysed by enoyl-CoA hydratase: DIC78_17360.
19. (S)-3-Hydroxyoctanoyl-CoA <=> 3-Oxooctanoyl-CoA. (S)-3-Hydroxyoctanoyl-CoA + NAD+ <=> 3-Oxooctanoyl-CoA + NADH + H+ (R04745, EC 1.1.1.35). Catalysed by 3-hydroxyacyl-CoA dehydrogenase: DIC78_14745.
20. 3-Oxooctanoyl-CoA <=> Hexanoyl-CoA + Acetyl-CoA. Hexanoyl-CoA + Acetyl-CoA <=> CoA + 3-Oxooctanoyl-CoA (R04747, EC 2.3.1.16). Catalysed by acetyl-CoA acyltransferase: DIC78_14750.
21. Hexanoyl-CoA <=> trans-Hex-2-enoyl-CoA. Hexanoyl-CoA + FAD <=> trans-Hex-2-enoyl-CoA + FADH2 (R04751, EC 1.3.8.1). Catalysed by butyryl-CoA dehydrogenase: DIC78_12400.
22. trans-Hex-2-enoyl-CoA <=> (S)-Hydroxyhexanoyl-CoA. Reaction R04749.
23. (S)-Hydroxyhexanoyl-CoA <=> 3-Oxohexanoyl-CoA. (S)-Hydroxyhexanoyl-CoA + NAD+ <=> 3-Oxohexanoyl-CoA + NADH + H+ (R04748, EC 1.1.1.35). Catalysed by 3-hydroxyacyl-CoA dehydrogenase: DIC78_14745.
24. 3-Oxohexanoyl-CoA <=> Butanoyl-CoA + Acetyl-CoA. Acetyl-CoA + Butanoyl-CoA <=> CoA + 3-Oxohexanoyl-CoA (R01177, EC 2.3.1.16, 2.3.1.9). Catalysed by acetyl-CoA C-acetyltransferase: DIC78_04445, DIC78_19370; acetyl-CoA acyltransferase: DIC78_14750.
25. Butanoyl-CoA <=> Crotonoyl-CoA. Butanoyl-CoA + FAD <=> FADH2 + Crotonoyl-CoA (R01175, EC 1.3.8.1). Catalysed by butyryl-CoA dehydrogenase: DIC78_12400.
26. Crotonoyl-CoA <=> (S)-3-Hydroxybutanoyl-CoA. (S)-3-Hydroxybutanoyl-CoA <=> Crotonoyl-CoA + H2O (R03026, EC 4.2.1.150, 4.2.1.17). Catalysed by short-chain-enoyl-CoA hydratase: DIC78_00060; enoyl-CoA hydratase: DIC78_17360.
27. (S)-3-Hydroxybutanoyl-CoA <=> Acetoacetyl-CoA. (S)-3-Hydroxybutanoyl-CoA + NAD+ <=> Acetoacetyl-CoA + NADH + H+ (R01975, EC 1.1.1.35). Catalysed by 3-hydroxyacyl-CoA dehydrogenase: DIC78_14745.
28. Acetoacetyl-CoA <=> Acetyl-CoA. 2 Acetyl-CoA <=> CoA + Acetoacetyl-CoA (R00238, EC 2.3.1.16, 2.3.1.9). Catalysed by acetyl-CoA C-acetyltransferase: DIC78_04445, DIC78_19370; acetyl-CoA acyltransferase: DIC78_14750.

Deoxyribonucleotide biosynthesis, ADP/GDP/CDP/UDP => dATP/dGTP/dCTP/dUTP (module M00053, partly present)
1. ADP <=> dADP. dADP + Thioredoxin disulfide + H2O <=> Thioredoxin + ADP (R02017, EC 1.17.4.1). Catalysed by ribonucleoside-diphosphate reductase beta chain: nrdF (DIC78_00635).
2. dADP <=> dATP. ATP + dADP <=> ADP + dATP (R01137, EC 2.7.4.6). Catalysed by nucleoside-diphosphate kinase: DIC78_20110.
3. New starting compound: GDP <=> dGDP. dGDP + Thioredoxin disulfide + H2O <=> GDP + Thioredoxin (R02019, EC 1.17.4.1). Catalysed by ribonucleoside-diphosphate reductase beta chain: nrdF.
4. dGDP <=> dGTP. ATP + dGDP <=> ADP + dGTP (R01857, EC 2.7.4.6). Catalysed by nucleoside-diphosphate kinase: DIC78_20110.
5. New starting compound: CDP <=> dCDP. dCDP + Thioredoxin disulfide + H2O <=> Thioredoxin + CDP (R02024, EC 1.17.4.1). Catalysed by ribonucleoside-diphosphate reductase beta chain: nrdF.
6. dCDP <=> dCTP. ATP + dCDP <=> ADP + dCTP (R02326, EC 2.7.4.6). Catalysed by nucleoside-diphosphate kinase: DIC78_20110.
7. New starting compound: UDP <=> dUDP. dUDP + Thioredoxin disulfide + H2O <=> Thioredoxin + UDP (R02018, EC 1.17.4.1). Catalysed by ribonucleoside-diphosphate reductase beta chain: nrdF.
8. dUDP <=> dUTP. ATP + dUDP <=> ADP + dUTP (R02331, EC 2.7.4.6). Catalysed by nucleoside-diphosphate kinase: DIC78_20110.

Pimeloyl-ACP biosynthesis, BioC-BioH pathway, malonyl-ACP => pimeloyl-ACP (module M00572, partly present)
1. Malonyl-[acyl-carrier protein] <=> Malonyl-[acp] methyl ester. Reaction R09543.
2. Malonyl-[acp] methyl ester <=> 3-Ketoglutaryl-[acp] methyl ester. Malonyl-[acp] methyl ester + Malonyl-[acyl-carrier protein] <=> 3-Ketoglutaryl-[acp] methyl ester + CO2 + Acyl-carrier protein (R10115, EC 2.3.1.179). Catalysed by 3-oxoacyl-[acyl-carrier-protein] synthase II: fabF.
3. 3-Ketoglutaryl-[acp] methyl ester <=> 3-Hydroxyglutaryl-[acp] methyl ester. 3-Ketoglutaryl-[acp] methyl ester + NADPH + H+ <=> 3-Hydroxyglutaryl-[acp] methyl ester + NADP+ (R10116, EC 1.1.1.100). Catalysed by 3-oxoacyl-[acyl-carrier protein] reductase: DIC78_14705.
4. 3-Hydroxyglutaryl-[acp] methyl ester <=> Enoylglutaryl-[acp] methyl ester. 3-Hydroxyglutaryl-[acp] methyl ester <=> Enoylglutaryl-[acp] methyl ester + H2O (R10117, EC 4.2.1.59). Catalysed by 3-hydroxyacyl-[acyl-carrier-protein] dehydratase: DIC78_07945.
5. Enoylglutaryl-[acp] methyl ester <=> Glutaryl-[acp] methyl ester. Enoylglutaryl-[acp] methyl ester + NADPH + H+ <=> Glutaryl-[acp] methyl ester + NADP+ (R10118, EC 1.3.1.10). Catalysed by enoyl-[acyl-carrier protein] reductase I: fabI.
6. Glutaryl-[acp] methyl ester <=> 3-Ketopimeloyl-[acp] methyl ester. Glutaryl-[acp] methyl ester + Malonyl-[acyl-carrier protein] <=> 3-Ketopimeloyl-[acp] methyl ester + CO2 + Acyl-carrier protein (R10119, EC 2.3.1.179). Catalysed by 3-oxoacyl-[acyl-carrier-protein] synthase II: fabF.
7. 3-Ketopimeloyl-[acp] methyl ester <=> 3-Hydroxypimeloyl-[acp] methyl ester. 3-Ketopimeloyl-[acp] methyl ester + NADPH + H+ <=> 3-Hydroxypimeloyl-[acp] methyl ester + NADP+ (R10120, EC 1.1.1.100). Catalysed by 3-oxoacyl-[acyl-carrier protein] reductase: DIC78_14705.
8. 3-Hydroxypimeloyl-[acp] methyl ester <=> Enoylpimeloyl-[acp] methyl ester. 3-Hydroxypimeloyl-[acp] methyl ester <=> Enoylpimeloyl-[acp] methyl ester + H2O (R10121, EC 4.2.1.59). Catalysed by 3-hydroxyacyl-[acyl-carrier-protein] dehydratase: DIC78_07945.
9. Enoylpimeloyl-[acp] methyl ester <=> Pimeloyl-[acyl-carrier protein] methyl ester. Enoylpimeloyl-[acp] methyl ester + NADPH + H+ <=> Pimeloyl-[acyl-carrier protein] methyl ester + NADP+ (R10122, EC 1.3.1.10). Catalysed by enoyl-[acyl-carrier protein] reductase I: fabI.
10. Pimeloyl-[acyl-carrier protein] methyl ester <=> Pimeloyl-[acyl-carrier protein]. Reaction R09725.

Pentose phosphate pathway (Pentose phosphate cycle) (module M00004, partly present)
1. beta-D-Glucose 6-phosphate <=> D-Glucono-1,5-lactone 6-phosphate. Reaction R02736 or R10907.
2. D-Glucono-1,5-lactone 6-phosphate <=> 6-Phospho-D-gluconate. D-Glucono-1,5-lactone 6-phosphate + H2O <=> 6-Phospho-D-gluconate (R02035, EC 3.1.1.31). Catalysed by 6-phosphogluconolactonase: DIC78_02955.
3. 6-Phospho-D-gluconate <=> D-Ribulose 5-phosphate. Reaction R01528 or R10221.
4. D-Ribulose 5-phosphate <=> D-Xylulose 5-phosphate. Reaction R01529.
5. From the product of step 3: D-Ribulose 5-phosphate <=> D-Ribose 5-phosphate. Reaction R01056 (rpiB), as in step 5 of module M00007.
6. D-Ribose 5-phosphate + D-Xylulose 5-phosphate <=> Sedoheptulose 7-phosphate + D-Glyceraldehyde 3-phosphate. Reaction R01641 (tkt), as in step 3 of module M00007.
7. Sedoheptulose 7-phosphate + D-Glyceraldehyde 3-phosphate <=> D-Erythrose 4-phosphate + D-Fructose 6-phosphate. Reaction R08575 (fsa), as in step 2 of module M00007.
8. D-Erythrose 4-phosphate + D-Xylulose 5-phosphate <=> D-Fructose 6-phosphate + D-Glyceraldehyde 3-phosphate. Reaction R01067 (tkt), as in step 1 of module M00007.
9. D-Fructose 6-phosphate <=> alpha-D-Glucose 6-phosphate. Reaction R13199 (DIC78_15515), as in step 2 of module M00001.
10. alpha-D-Glucose 6-phosphate <=> beta-D-Glucose 6-phosphate (R02739, EC 5.3.1.9). Catalysed by glucose-6-phosphate isomerase: DIC78_15515.

Purine degradation, xanthine => urea (module M00546, partly present)
1. Xanthine <=> Urate. Xanthine + NAD+ + H2O <=> Urate + NADH + H+ (R02103, EC 1.17.1.4). Catalysed by xanthine dehydrogenase molybdenum-binding subunit: pucD (DIC78_14955); xanthine dehydrogenase FAD-binding subunit: pucC (DIC78_14950); xanthine dehydrogenase iron-sulfur-binding subunit: pucE (DIC78_14960).
2. Urate <=> 5-Hydroxyisourate. Urate + Oxygen + H2O <=> 5-Hydroxyisourate + Hydrogen peroxide (R02106, EC 1.7.3.3). Catalysed by urate oxidase / 2-oxo-4-hydroxy-4-carboxy-5-ureidoimidazoline decarboxylase: DIC78_14975.
3. 5-Hydroxyisourate <=> 5-Hydroxy-2-oxo-4-ureido-2,5-dihydro-1H-imidazole-5-carboxylate. 5-Hydroxyisourate + H2O <=> 5-Hydroxy-2-oxo-4-ureido-2,5-dihydro-1H-imidazole-5-carboxylate (R06601, EC 3.5.2.17). Catalysed by 5-hydroxyisourate hydrolase: uraH (DIC78_14970).
4. 5-Hydroxy-2-oxo-4-ureido-2,5-dihydro-1H-imidazole-5-carboxylate <=> (S)-Allantoin. 5-Hydroxy-2-oxo-4-ureido-2,5-dihydro-1H-imidazole-5-carboxylate <=> (S)-Allantoin + CO2 (R06604, EC 4.1.1.97). Catalysed by urate oxidase / 2-oxo-4-hydroxy-4-carboxy-5-ureidoimidazoline decarboxylase: DIC78_14975.
5. (S)-Allantoin <=> Allantoate. Reaction R02425.
6. Allantoate <=> Urea. Reaction R02422.
